Pathway: Sulfur cycle - Pseudomonas protegens Pf-5
KEGG pathway pfl01320
Organism: Pseudomonas protegens Pf-5 (Prokaryotes > Bacteria > other Gammaproteobacteria > Pseudomonas)
Derived from the reference map by orthology, which does not show that the pathway is active here.
Class: Pathway map

## Assimilatory sulfate reduction, sulfate => H2S (module M00176, complete in this genome)
1. Sulfate => Adenylyl sulfate. ATP + Sulfate <=> Diphosphate + Adenylyl sulfate (R00529, EC 2.7.7.4). Catalysed by bifunctional enzyme CysN/CysC: cysN (PFL_0936), cysNC (PFL_5482); sulfate adenylyltransferase subunit 2: cysD (PFL_0935), cysD (PFL_5480).
2. Adenylyl sulfate => 3'-Phosphoadenylyl sulfate. ATP + Adenylyl sulfate <=> ADP + 3'-Phosphoadenylyl sulfate (R00509, EC 2.7.1.25). Catalysed by adenylylsulfate kinase: cysC (PFL_0529); bifunctional enzyme CysN/CysC: cysN, cysNC.
3. 3'-Phosphoadenylyl sulfate => Sulfite. Thioredoxin + 3'-Phosphoadenylyl sulfate <=> Thioredoxin disulfide + Sulfite + Adenosine 3',5'-bisphosphate (R02021, EC 1.8.4.8). Catalysed by phosphoadenosine phosphosulfate reductase: PFL_1854.
4. Sulfite => Hydrogen sulfide. Hydrogen sulfide + 3 NADP+ + 3 H2O <=> Sulfite + 3 NADPH + 3 H+ (R00858, EC 1.8.1.2). Catalysed by sulfite reductase (NADPH) flavoprotein alpha-component: PFL_0863; sulfite reductase (NADPH) hemoprotein beta-component: cysI_1 (PFL_2835), cysI_2 (PFL_3665).

## Further reactions
* Thiosulfate => Tetrathionate. 2 Thiosulfate + 2 Ferricytochrome c <=> Tetrathionate + 2 Ferrocytochrome c (R00029, EC 1.8.2.2). Catalysed by thiosulfate dehydrogenase: PFL_3402, PFL_5004.
* Thiosulfate => Sulfate. Thiosulfate + 5 H2O + 8 Ferricytochrome c <=> 2 Sulfate + 8 Ferrocytochrome c + 10 H+ (R10151). Catalysed by sulfur-oxidizing protein SoxY: PFL_2219.
* Hydrogen sulfide => L-Cysteine. O-Acetyl-L-serine + Hydrogen sulfide <=> L-Cysteine + Acetate (R00897, EC 2.5.1.47). Catalysed by cysteine synthase: PFL_1287, cysK (PFL_1519).

## Modules complete in this genome
* Cysteine biosynthesis, serine => cysteine (M00021)
* Assimilatory sulfate reduction, sulfate => H2S (M00176)
